One subsystem of Hyphomicrobium-nitrativorans (paromita98/RECONSTRUCTION-OF-GENOME-SCALE-METABOLIC-MODEL), a genome-scale metabolic model of Hyphomicrobium nitrativorans: 6 reactions and 2 genes.

reaction | equation | compartment | EC | gene rule | PMID
5alpha-cholest-7-en-3beta-ol, NADH:oxygen 5-oxidoreductase | H+ + O2 + NADH + Lathosterol => 2 H2O + NAD + Provitamin D3 | cytosol | 1.14.19.20, 1.14.21.6 | NC_022997_1_414423_413584 | -
S-Adenosyl-L-methionine:zymosterol C-methyltransferase | S-Adenosyl-L-methionine + Zymosterol => H+ + S-Adenosyl-homocysteine + Fecosterol | cytosol | 2.1.1.41 | NC_022997_1_1238277_1237063 | -
5alpha-cholest-7-en-3beta-ol, NADPH:oxygen 5-oxidoreductase | H+ + O2 + NADPH + Lathosterol => 2 H2O + NADP + Provitamin D3 | cytosol | 1.14.19.20, 1.14.21.6 | NC_022997_1_414423_413584 | -
rxn07312 | S-Adenosyl-L-methionine + Cycloartenol => H+ + S-Adenosyl-homocysteine + 24-Methylenecycloartanol | cytosol | 2.1.1.41 | NC_022997_1_1238277_1237063 | -
5alpha-cholest-7-en-3beta-ol, NAD(P)H:oxygen 5-oxidoreductase | NADP + Episterol <=> NADPH + 5,7,24(28)-Ergostatrienol | cytosol | 1.14.19.20, 1.14.21.6 | NC_022997_1_414423_413584 | -
5alpha-cholest-7-en-3beta-ol, NAD(P)H:oxygen 5-oxidoreductase | NADP + Episterol <=> H+ + NADPH + 5-Dehydroepisterol | cytosol | 1.14.19.20, 1.14.21.6 | NC_022997_1_414423_413584 | -

Subsystem: ergosterol biosynthesis I